L-leucine degradation V (oxidative Stickland reaction) in an organism or community that the file does not name
Subsystem of SRR22360842_bin.8 (ParkinsonLab/Chicken_microbiome), a genome-scale metabolic model of an organism or community that the file does not name. It holds 3 reactions and 1 gene.

- 2-Oxoglutarate + L-Leucine <-> L-Glutamate + 4MOP in the cytosol. L-Leucine:2-oxoglutarate aminotransferase (EC 2.6.1.42), encoded by k141_37488_908_3.
- 2-Oxoglutarate + L-Valine <-> L-Glutamate + 3-Methyl-2-oxobutanoate in the cytosol. L-Valine:2-oxoglutarate aminotransferase (EC 2.6.1.42), encoded by k141_37488_908_3.
- 2-Oxoglutarate + L-Isoleucine <-> L-Glutamate + 3MOP in the cytosol. L-Isoleucine:2-oxoglutarate aminotransferase (EC 2.6.1.42), encoded by k141_37488_908_3.